One subsystem of Halomonas_M9 (EnuhBlaise/Halomonas-elongata-Genome-Scale-Model), a genome-scale metabolic model of an organism or community that the file does not name: 3 reactions and 8 genes.
The model file names no subsystems; reactions are grouped by the subsystem or pathway that their identifiers have in BiGG, VMH, KEGG or MetaCyc, so a group may be only a fragment of its pathway.

- Glycolate + O2 -> Glyoxylate + Hydrogen peroxide in the cytosol. Glycolate oxidase (EC 1.1.3.15), encoded by fig_6666666_879901_peg_3618 or (fig_6666666_879901_peg_1182 and fig_6666666_879901_peg_1183 and fig_6666666_879901_peg_1184).
- Glyoxylate + H2O + NAD+ -> 2 H+ + NADH + Oxalate in the cytosol. Glyoxylate oxidase, encoded by fig_6666666_879901_peg_1438 or fig_6666666_879901_peg_3013 or fig_6666666_879901_peg_957.
- Glyoxylate + L-Serine <-> Glycine + Hydroxypyruvate in the cytosol. Serine-glyoxilate aminotransferase (EC 2.6.1.45), encoded by fig_6666666_879901_peg_2223.

Subsystem: Glyoxylate and dicarboxylate metabolism